One subsystem of Path2Models BMID000000142327, a genome-scale metabolic model of Staphylococcus aureus M1: 2 reactions and 2 genes.
The model assigns no subsystems; reactions are grouped by the KEGG pathway of their KEGG reaction, so a group may be only a fragment of its pathway. Arrows are two-way because the pipeline did not curate directions.

1. L-tyrosine:2-oxoglutarate aminotransferase, EC 2.6.1.1, 2.6.1.5, 2.6.1.57, 2.6.1.9
   2-oxoglutarate + L-tyrosine zwitterion <-> 3-(4-hydroxyphenyl)pyruvate + L-glutamate  (intracellular)
   Genes: BN843_27150 or BN843_7240

2. L-Tyrosine:oxygen oxidoreductase (deaminating), EC 1.4.3.2
   H(+) + H2O + dioxygen + L-tyrosine zwitterion <-> H(+) + NH4(+) + 3-(4-hydroxyphenyl)pyruvate + hydrogen peroxide  (intracellular)
   Genes: BN843_27150 or BN843_7240

Subsystem: Isoquinoline alkaloid biosynthesis